Acarbose and validamycin biosynthesis - Bradyrhizobium sp. 62B
KEGG pathway bray00525
Organism: Bradyrhizobium sp. 62B (Prokaryotes > Bacteria > Alphaproteobacteria > Bradyrhizobium)
The steps and any description are KEGG's general ones. This genome's genes are matched to them by orthology.
Only part of this genome's gene assignments is listed here.
Class: Metabolism > Biosynthesis of other secondary metabolites

Reactions
- D-Glucose 1-phosphate => dTDP-glucose. dTTP + D-Glucose 1-phosphate <=> Diphosphate + dTDP-glucose (R02328, EC 2.7.7.24). Catalysed by glucose-1-phosphate thymidylyltransferase: rfbA (ML401_19255).
- dTDP-glucose => dTDP-4-oxo-6-deoxy-D-glucose. dTDP-glucose <=> dTDP-4-oxo-6-deoxy-D-glucose + H2O (R06513, EC 4.2.1.46). Catalysed by dTDP-glucose 4,6-dehydratase: rfbB (ML401_19265).
